One subsystem of SRR9219842.asm1 (Gibbons-Lab/2021_microbiome_course_data), a genome-scale metabolic model of an organism or community that the file does not name: 11 reactions and 7 genes.
The model file names no subsystems; reactions are grouped by the subsystem or pathway that their identifiers have in BiGG, VMH, KEGG or MetaCyc, so a group may be only a fragment of its pathway.

1. TNT nitroreductase 4 Hydroxylamino 2 6 dinitrotoluene
   H+ + 2 NADPH + 2 4 6 Trinitrotoluene -> 4 Hydroxylamino 2 6 dinitrotoluene + H2O + 2 NADP+  (cytosol)
   Genes: k141_363_44 or k141_436_65 or k141_507_26

2. 2 4 6 dinitrotoluene meisenheimer dihydrideTNT derived hydroxylamines condensation
   4 Hydroxylamino 2 6 dinitrotoluene + 2 4 6 trinitrotoluene Meisenheimer dihydride complex -> N N bis 3 5 dinitrotolyl amine + H2O + Nitrite  (cytosol)
   Genes: none (spontaneous)

3. N N bis 3 5 dinitrotolyl  amine extrusion pump
   N N bis 3 5 dinitrotolyl amine [cytosol] + H+ [periplasm] -> N N bis 3 5 dinitrotolyl amine [extracellular space] + H+ [cytosol]
   Genes: k141_658_5 and k141_669_2 and k141_745_73

4. TNT nitroreductase 4 Hydroxylamino 2 6 dinitrotoluene
   H+ + 2 NADH + 2 4 6 Trinitrotoluene -> 4 Hydroxylamino 2 6 dinitrotoluene + H2O + 2 NAD+  (cytosol)
   Genes: k141_1085_20 or k141_436_65

5. TNT nitroreductase 2 Hydroxylamino 4 6 dinitrotoluene
   H+ + 2 NADPH + 2 4 6 Trinitrotoluene -> 2 Hydroxylamino 4 6 dinitrotoluene + H2O + 2 NADP+  (cytosol)
   Genes: k141_363_44 or k141_436_65

6. 2 4 6 dinitrotoluene meisenheimer dihydrideTNT derived hydroxylamines condensation
   2 Hydroxylamino 4 6 dinitrotoluene + 2 4 6 trinitrotoluene Meisenheimer dihydride complex -> N 2 methyl 3 5 dinitrophenyl 4 methyl 3 5 dinitroaniline + H2O + Nitrite  (cytosol)
   Genes: none (spontaneous)

7. N  2 methyl 3 5 dinitrophenyl  4 methyl 3 5 dinitroaniline extrusion pump
   N 2 methyl 3 5 dinitrophenyl 4 methyl 3 5 dinitroaniline [cytosol] + H+ [periplasm] -> N 2 methyl 3 5 dinitrophenyl 4 methyl 3 5 dinitroaniline [extracellular space] + H+ [cytosol]
   Genes: k141_658_5 and k141_669_2 and k141_745_73

8. TNT nitroreductase 2 Hydroxylamino 4 6 dinitrotoluene
   H+ + 2 NADH + 2 4 6 Trinitrotoluene -> 2 Hydroxylamino 4 6 dinitrotoluene + H2O + 2 NAD+  (cytosol)
   Genes: k141_436_65

9. TNT nitroreductase Meisenheimer monohydride complex forming
   H+ + NADPH + 2 2 4 6 Trinitrotoluene -> NADP+ + 2 2 4 6 Trinitrotoluene Meisenheimer monohydride complex  (cytosol)
   Genes: k141_436_65

10. TNT nitroreductase Meisenheimer dihydride complex forming
   H+ + NADPH + 2 2 4 6 Trinitrotoluene Meisenheimer monohydride complex -> NADP+ + 2 2 4 6 trinitrotoluene Meisenheimer dihydride complex  (cytosol)
   Genes: k141_436_65

11. 2 4 6 trinitrotoluene extrusion pump
   H+ [periplasm] + 2 4 6 Trinitrotoluene [cytosol] -> H+ [cytosol] + 2 4 6 Trinitrotoluene [extracellular space]
   Genes: k141_658_5 and k141_669_2 and k141_745_73

Genes: k141_658_5, k141_669_2, k141_745_73, k141_363_44, k141_436_65, k141_507_26, k141_1085_20

Subsystem: Xenobiotic tolerance